Cardiolipin Biosynthesis CL(20:2(11Z,14Z)/16:0/22:5(7Z,10Z,13Z,16Z,19Z)/22:5(7Z,10Z,13Z,16Z,19Z)) (SMP0220790)

Organism: Homo sapiens
Category: Metabolite Pathway / Metabolic

Description
Cardiolipin (CL) is an important component of the inner mitochondrial membrane where it constitutes about 20% of the total lipid composition. It is essential for the optimal function of numerous enzymes that are involved in mitochondrial energy metabolism (Wikipedia). Cardiolipin biosynthesis occurs mainly in the mitochondria, but there also exists an alternative synthesis route for CDP-diacylglycerol that takes place in the endoplasmic reticulum. This second route may supplement this pathway. All membrane-localized enzymes are coloured dark green in the image. First, dihydroxyacetone phosphate (or glycerone phosphate) from glycolysis is used by the cytosolic enzyme glycerol-3-phosphate dehydrogenase [NAD(+)] to synthesize sn-glycerol 3-phosphate. Second, the mitochondrial outer membrane enzyme glycerol-3-phosphate acyltransferase esterifies an acyl-group to the sn-1 position of sn-glycerol 3-phosphate to form 1-acyl-sn-glycerol 3-phosphate (lysophosphatidic acid or LPA). Third, the enzyme 1-acyl-sn-glycerol-3-phosphate acyltransferase converts LPA into phosphatidic acid (PA or 1,2-diacyl-sn-glycerol 3-phosphate) by esterifying an acyl-group to the sn-2 position of the glycerol backbone. PA is then transferred to the inner mitochondrial membrane to continue cardiolipin synthesis. Fourth, magnesium-dependent phosphatidate cytidylyltransferase catalyzes the conversion of PA into CDP-diacylglycerol. Fifth, CDP-diacylglycerol--glycerol-3-phosphate 3-phosphatidyltransferase synthesizes phosphatidylglycerophosphate (PGP). Sixth, phosphatidylglycerophosphatase and protein-tyrosine phosphatase dephosphorylates PGP to form phosphatidylglycerol (PG). Last, cardiolipin synthase catalyzes the synthesis of cardiolipin by transferring a phosphatidyl group from a second CDP-diacylglycerol to PG. It requires a divalent metal cation cofactor.

Proteins
Glycerol-3-phosphate dehydrogenase [NAD(+)], cytoplasmic (GPD1, P21695); 1-Acyl-sn-glycerol-3-phosphate acyltransferase epsilon (AGPAT5, Q9NUQ2); Phosphatidate cytidylyltransferase 2 (CDS2, O95674); CDP-diacylglycerol--glycerol-3-phosphate 3-phosphatidyltransferase, mitochondrial (PGS1, Q32NB8); Phosphatidylglycerophosphatase and protein-tyrosine phosphatase 1 (PTPMT1, Q8WUK0); Cardiolipin synthase (CRLS1, Q9UJA2); Glycerol-3-phosphate acyltransferase

Genes in the diagram
GPAM

Metabolites
CDP-DG(22:5(7Z,10Z,13Z,16Z,19Z)/22:5(7Z,10Z,13Z,16Z,19Z)); Coenzyme A; Cytidine monophosphate; Cytidine triphosphate; Dihydroxyacetone phosphate; Eicosadienoyl-CoA; Glycerol 3-phosphate; Hydrogen Ion; LysoPA(20:2(11Z,14Z)/0:0); NAD; NADH; PA(20:2(11Z,14Z)/16:0); PG(16:0/16:0); Phosphate; Pyrophosphate; Water

Reactions among these elements
1. Dihydroxyacetone phosphate + NADH => Glycerol 3-phosphate + NAD; enzyme: Glycerol-3-phosphate dehydrogenase [NAD(+)], cytoplasmic (GPD1)
2. Eicosadienoyl-CoA + Glycerol 3-phosphate => Coenzyme A + LysoPA(20:2(11Z,14Z)/0:0); enzyme: Glycerol-3-phosphate acyltransferase (GPAM)

References
PMID 16678169, PMID 21173190, PMID 22409430, PMID 18238778, PMID 24549054, PMID 7772607, PMID 14702039, PMID 17974005